One subsystem of 521097.5 (emmamglass/Bacterial_Pathogens_GENRE_Database), a genome-scale metabolic model of Capnocytophaga ochracea DSM 7271: 3 reactions and 3 genes.
The model file names no subsystems; reactions are grouped by the subsystem or pathway that their identifiers have in BiGG, VMH, KEGG or MetaCyc, so a group may be only a fragment of its pathway.
Identifiers like coc:Coch_1226 are KEGG genes, often of other species, which seem to stand in for this genome's matching genes.

1. Phosphoadenylyl-Sulfate Reductase (Thioredoxin), EC 1.8.4.8
   3-phosphoadenylylsulfate + trdrd <-> Adenosine 3-5-bisphosphate + H+ + Sulfite + trdox  (cytosol)
   Genes: coc:Coch_1226

2. 3'-Phospho-5'-Adenylyl Sulfate 3'-Phosphohydrolase, EC 3.1.3.7
   H2O + 3-phosphoadenylylsulfate -> Phosphate + APS  (cytosol)
   Genes: coc:Coch_1856

3. L-Homocysteine Hydrogen-Sulfide-Lyase (Deaminating; 2-Oxobutanoate-Forming), EC 4.4.1.2
   H2O + Homocysteine -> NH3 + H+ + 2-Oxobutyrate + H2S  (cytosol)
   Genes: coc:Coch_1685

Subsystem: Sulfur metabolism